Plant polysaccharide degradation in Streptococcus dysgalactiae subsp equisimilis ATCC 12394
Subsystem of AGORA2 Streptococcus dysgalactiae subsp equisimilis ATCC 12394, a genome-scale metabolic model of Streptococcus dysgalactiae subsp equisimilis ATCC 12394, version 2.01. It holds 3 reactions and 5 genes.

1. UDP-apiose:apigenin 7-O-beta-D-glucoside 2-O-beta-D-apiofuranosyltransferase
   Apigenin 7-O-beta-D-glucoside + UDP-apiose <=> Apigenin 7-O-[beta-D-apiosyl-(1->2)-beta-D-glucoside] + proton + UDP  (cytosol)
   Genes: SDE12394_RS09610

2. Digalacturonate hydrolase
   Digalacturonate + Water <=> 2 D-Galacturonate  (cytosol)
   Genes: WP_014611977.1 or SDE12394_RS01165

3. sucrose hydrolyzing enzyme, EC 3.2.1.26
   Water + Sucrose => D-Fructose + D-glucose  (cytosol)
   Genes: WP_014612488.1 or SDE12394_RS07915